Reactions with no subsystem in Corynebacterium stationis (part 1 of 2)
Subsystem of KBase model GCF_001941345.1, a genome-scale metabolic model of Corynebacterium stationis. It holds 183 reactions and 162 genes.

reaction | equation | compartment | EC | gene rule | PMID
palmitoyl-lipoteichoic acid synthesis (n=24), linked, glucose substituted | 24 UDP-glucose + Palmitoyllipoteichoic acid (n=24), linked, unsubstituted <=> 24 UDP + Palmitoyllipoteichoic acid (n=24), linked, glucose substituted | cytosol | 2.4.1.52 | CSTAT_RS04695 | -
FACOAL160(ISO) | ATP + CoA + fa6 => PPi + AMP + fa6coa | cytosol | 6.2.1.3 | CSTAT_RS01885 and CSTAT_RS01875 and CSTAT_RS03905 and CSTAT_RS01880 | -
isohexadecanoyl-1-acylglycerol-3-phosphate O-acyltransferase | fa6coa + 1-isohexadecanoyl-sn-glycerol 3-phosphate => CoA + H+ + 1,2-diisohexadecanoyl-sn-glycerol 3-phosphate | cytosol | 2.3.1.51 | CSTAT_RS12080 and CSTAT_RS04705 | -
isohexadecanoyl-phosphatidate cytidylyltransferase | CTP + 1,2-diisohexadecanoyl-sn-glycerol 3-phosphate <=> PPi + H+ + CDP-1,2-diisohexadecanoylglycerol | cytosol | 2.7.7.41 | CSTAT_RS05325 | -
isohexadecanoyl-CDPdiacylglycerol:sn-glycerol-3-phosphate 3-phosphatidyltransferase | Glycerol-3-phosphate + CDP-1,2-diisohexadecanoylglycerol <=> CMP + Diisohexadecanoylphosphatidylglycerophosphate | cytosol | 2.7.8.5 | pgsA [CSTAT_RS05995] and pgsA [CSTAT_RS05560] | -
anteisoheptadecanoyl-lipoteichoic acid synthesis (n=24), linked, N-acetylglucosamine substituted | 24 UDP-N-acetylglucosamine + Anteisoheptadecanoyllipoteichoic acid (n=24), linked, unsubstituted <=> 24 UDP + Anteisoheptadecanoyllipoteichoic acid (n=24), linked, N-acetyl-D-glucosamine | cytosol | 2.7.8.- | CSTAT_RS07865 | -
citrate hydroxymutase | Citrate <=> Isocitrate | cytosol | 4.2.1.3 | can [CSTAT_RS06615] | -
DNA replication | => DNA replication | cytosol | - | dnaA [CSTAT_RS00005] and CSTAT_RS06830 and topA [CSTAT_RS01690] and dnaN [CSTAT_RS00010] and CSTAT_RS01710 and dnaE [CSTAT_RS04925] and holA [CSTAT_RS03780] and gyrA [CSTAT_RS00050] and gyrB [CSTAT_RS00025] and dnaG [CSTAT_RS04105] and CSTAT_RS12370 and ligA [CSTAT_RS07705] and CSTAT_RS11170 and CSTAT_RS01430 and smc [CSTAT_RS05140] and pcrA [CSTAT_RS09250] and scpB [CSTAT_RS06915] and CSTAT_RS06920 | -
GramNegativeBiomass auto biomass | 35.5403 H2O + 40.1102 ATP + 0.00309647 NAD + 0.00309647 NADP + 0.00309647 CoA + 0.00309647 FAD + 0.00309647 Pyridoxal phosphate + 0.00309647 S-Adenosyl-L-methionine + 0.219088 L-Glutamate + 0.00309647 Heme + 0.00309647 Mn2+ + 0.50987 Glycine + 0.00309647 Zn2+ + 0.427934 L-Alanine + 0.135407 GTP + 0.285438 L-Lysine + 0.200831 L-Aspartate + 0.00309647 GSH + 0.00309647 Sulfate + 0.246697 L-Arginine + 0.0841036 CTP + 0.219088 L-Glutamine + 0.179456 L-Serine + 0.00309647 TPP + 0.00309647 Cu2+ + 0.127801 L-Methionine + 0.0908319 UTP + 0.00309647 Ca2+ + 0.0472019 L-Tryptophan + 0.154519 L-Phenylalanine + 0.120677 L-Tyrosine + 0.0761465 L-Cysteine + 0.00309647 Tetrahydrofolate + 0.00309647 Cl- + 0.375389 L-Leucine + 0.0144499 dATP + 0.00309647 Putrescine + 0.0792636 L-Histidine + 0.184355 L-Proline + 0.200831 L-Asparagine + 0.00309647 Co2+ + 0.352233 L-Valine + 0.211073 L-Threonine + 0.00309647 Calomide + 0.00309647 10-Formyltetrahydrofolate + 0.00309647 K+ + 0.00309647 Riboflavin + 0.0175898 dGTP + 0.00309647 Mg + 0.00309647 Spermidine + 0.241799 L-Isoleucine + 0.00309647 5-Methyltetrahydrofolate + 0.0175898 dCTP + 0.0144499 TTP + 0.00309647 Siroheme + 0.0250106 Bactoprenyl diphosphate + 0.00309647 Fe2+ + 0.00309647 fe3 + 0.00309647 ACP + 0.00309647 2-Demethylmenaquinone 8 + 0.0250106 core oligosaccharide lipid A + 0.00309647 Menaquinone 8 + 0.010648 phosphatidylethanolamine dioctadecanoyl + 0.010648 Phosphatidylglycerol dioctadecanoyl + 0.00309647 Ubiquinone-8 + 0.0250106 Peptidoglycan polymer (n subunits) + 0.010648 Diisoheptadecanoylphosphatidylethanolamine + 0.010648 Dianteisoheptadecanoylphosphatidylethanolamine + 0.010648 Diisoheptadecanoylphosphatidylglycerol + 0.010648 Dianteisoheptadecanoylphosphatidylglycerol + 0.010648 Stearoylcardiolipin (B. subtilis) + 0.010648 Isoheptadecanoylcardiolipin (B. subtilis) + 0.010648 Anteisoheptadecanoylcardiolipin (B. subtilis) + Protein biosynthesis + DNA replication + RNA transcription => 40 ADP + 39.9969 Phosphate + 0.484598 PPi + 40 H+ + 0.00309647 Dimethylbenzimidazole + 0.00309647 Cobinamide + Biomass + 0.00309647 apo-ACP + 0.0250106 Peptidoglycan polymer (n-1 subunits) | cytosol | - | - | -
Teichoic acid (glucose substituted) export | Prenol-45n teichoic acid-glucose substituted + Peptidoglycan polymer (n-1 subunits) <=> H+ + Undecaprenylphosphate + glycerol teichoic acid (n=45), linked, glucose substituted | cytosol | 3.6.3.40 | CSTAT_RS04155 | -
Teichoic acid (unsubstituted) export | Prenol-45n teichoic acid + Peptidoglycan polymer (n-1 subunits) <=> H+ + Undecaprenylphosphate + glycerol teichoic acid (n=45), linked, unsubstituted | cytosol | 3.6.3.40 | CSTAT_RS04155 | -
Teichoic acid (D-alanine substituted) export | Prenol-45n teichoic acid-alanine substituted + Peptidoglycan polymer (n-1 subunits) <=> H+ + Undecaprenylphosphate + glycerol teichoic acid (n=45), linked, D-ala substituted | cytosol | 3.6.3.40 | CSTAT_RS04155 | -
Peptidoglycan subunit synthesis | Undecaprenyl-diphospho-N-acetylmuramoyl--N-acetylglucosamine-L-ala-D-glu-meso-2-6-diaminopimeloyl-D-ala-D-ala + Peptidoglycan polymer (n-1 subunits) <=> Bactoprenyl diphosphate + Peptidoglycan polymer (n subunits) | cytosol | - | CSTAT_RS12385 and CSTAT_RS01545 | -
rxn12008 | Isopentenyldiphosphate + all-trans-Heptaprenyl diphosphate => PPi + H+ + Farnesylfarnesylgeraniol | cytosol | 2.5.1.- | CSTAT_RS02210 | -
(E)-octaprenyl-diphosphate:isopentenyl-diphosphate octaprenyltranstransferase | Isopentenyldiphosphate + Farnesylfarnesylgeraniol => PPi + H+ + Solanesyl diphosphate | cytosol | 2.5.1.-, 2.5.1.84, 2.5.1.85 | CSTAT_RS02210 | -
aminopeptidase | H2O + gly-asp-L <=> Glycine + L-Aspartate | cytosol | 3.4.13.18 | (map [CSTAT_RS05375] and map [CSTAT_RS02550]) or CSTAT_RS04625 or CSTAT_RS06200 or (pepN [CSTAT_RS12930] and pepN [CSTAT_RS10215]) | -
Gly-Phe aminopeptidase | H2O + Gly-Phe <=> Glycine + L-Phenylalanine | cytosol | 3.4.11.2 | (map [CSTAT_RS05375] and map [CSTAT_RS02550]) or CSTAT_RS04625 or CSTAT_RS06200 or (pepN [CSTAT_RS12930] and pepN [CSTAT_RS10215]) | -
aminopeptidase | H2O + L-alanylglycine <=> Glycine + L-Alanine | cytosol | 3.4.13.18 | (map [CSTAT_RS05375] and map [CSTAT_RS02550]) or CSTAT_RS04625 or CSTAT_RS06200 or (pepN [CSTAT_RS12930] and pepN [CSTAT_RS10215]) | -
Gly-Try aminopeptidase | H2O + Gly-Tyr <=> Glycine + L-Tyrosine | cytosol | 3.4.11.2 | (map [CSTAT_RS05375] and map [CSTAT_RS02550]) or CSTAT_RS04625 or CSTAT_RS06200 or (pepN [CSTAT_RS12930] and pepN [CSTAT_RS10215]) | -
aminopeptidase | H2O + Gly-Gln <=> Glycine + L-Glutamine | cytosol | 3.4.13.18 | (map [CSTAT_RS05375] and map [CSTAT_RS02550]) or CSTAT_RS04625 or CSTAT_RS06200 or (pepN [CSTAT_RS12930] and pepN [CSTAT_RS10215]) | -
Gly-Cys aminopeptidase | H2O + Gly-Cys <=> Glycine + L-Cysteine | cytosol | 3.4.11.2 | (map [CSTAT_RS05375] and map [CSTAT_RS02550]) or CSTAT_RS04625 or CSTAT_RS06200 or (pepN [CSTAT_RS12930] and pepN [CSTAT_RS10215]) | -
methionyl aminopeptidase | H2O + gly-glu-L <=> L-Glutamate + Glycine | cytosol | - | (map [CSTAT_RS05375] and map [CSTAT_RS02550]) or CSTAT_RS04625 or CSTAT_RS06200 or (pepN [CSTAT_RS12930] and pepN [CSTAT_RS10215]) | -
10-Formyltetrahydrofolate:L-glutamate ligase (ADP-forming) | ATP + L-Glutamate + 10-Formyltetrahydrofolate => ADP + Phosphate + H+ + 10-Formyl-THF-L-glutamate | cytosol | 6.3.2.12, 6.3.2.17 | folC [CSTAT_RS10140] | -
methionyl aminopeptidase | H2O + ala-L-glu-L <=> L-Glutamate + L-Alanine | cytosol | - | (map [CSTAT_RS05375] and map [CSTAT_RS02550]) or CSTAT_RS04625 or CSTAT_RS06200 or (pepN [CSTAT_RS12930] and pepN [CSTAT_RS10215]) | -
4-Hydroxy-L-glutamate:2-oxoglutarate aminotransferase | 2-Oxoglutarate + 4-Hydroxy-L-glutamate <=> L-Glutamate + 4-Hydroxy-2-oxoglutarate | cytosol | 2.6.1.23 | CSTAT_RS03625 | -
methionyl aminopeptidase | H2O + ala-L-Thr-L <=> L-Alanine + L-Threonine | cytosol | - | (map [CSTAT_RS05375] and map [CSTAT_RS02550]) or CSTAT_RS04625 or CSTAT_RS06200 or (pepN [CSTAT_RS12930] and pepN [CSTAT_RS10215]) | -
aminopeptidase | H2O + Ala-Gln <=> L-Alanine + L-Glutamine | cytosol | 3.4.13.18 | (map [CSTAT_RS05375] and map [CSTAT_RS02550]) or CSTAT_RS04625 or CSTAT_RS06200 or (pepN [CSTAT_RS12930] and pepN [CSTAT_RS10215]) | -
aminopeptidase | H2O + ala-L-asp-L <=> L-Alanine + L-Aspartate | cytosol | 3.4.13.18 | (map [CSTAT_RS05375] and map [CSTAT_RS02550]) or CSTAT_RS04625 or CSTAT_RS06200 or (pepN [CSTAT_RS12930] and pepN [CSTAT_RS10215]) | -
aminopeptidase | H2O + Ala-His <=> L-Alanine + L-Histidine | cytosol | 3.4.13.18 | (map [CSTAT_RS05375] and map [CSTAT_RS02550]) or CSTAT_RS04625 or CSTAT_RS06200 or (pepN [CSTAT_RS12930] and pepN [CSTAT_RS10215]) | -
methionyl aminopeptidase | H2O + H+ + met-L-ala-L <=> L-Alanine + L-Methionine | cytosol | - | (map [CSTAT_RS05375] and map [CSTAT_RS02550]) or CSTAT_RS04625 or CSTAT_RS06200 or (pepN [CSTAT_RS12930] and pepN [CSTAT_RS10215]) | -
aminopeptidase | H2O + Gly-Met <=> Glycine + L-Methionine | cytosol | 3.4.13.18 | (map [CSTAT_RS05375] and map [CSTAT_RS02550]) or CSTAT_RS04625 or CSTAT_RS06200 or (pepN [CSTAT_RS12930] and pepN [CSTAT_RS10215]) | -
Gly-Leu aminopeptidase | H2O + Gly-Leu <=> Glycine + L-Leucine | cytosol | 3.4.11.2 | (map [CSTAT_RS05375] and map [CSTAT_RS02550]) or CSTAT_RS04625 or CSTAT_RS06200 or (pepN [CSTAT_RS12930] and pepN [CSTAT_RS10215]) | -
methionyl aminopeptidase | H2O + gly-asn-L <=> Glycine + L-Asparagine | cytosol | - | (map [CSTAT_RS05375] and map [CSTAT_RS02550]) or CSTAT_RS04625 or CSTAT_RS06200 or (pepN [CSTAT_RS12930] and pepN [CSTAT_RS10215]) | -
isopentadecanoyl-lipoteichoic acid synthesis (n=24), linked, glucose substituted | 24 UDP-glucose + Isopentadecanoyllipoteichoic acid (n=24), linked, unsubstituted <=> 24 UDP + Isopentadecanoyllipoteichoic acid (n=24), linked, glucose substituted | cytosol | 2.4.1.52 | CSTAT_RS04695 | -
stearoyl-cardiolipin synthase | 2 Phosphatidylglycerol dioctadecanoyl <=> Glycerol + Stearoylcardiolipin (B. subtilis) | cytosol | - | CSTAT_RS11520 | -
isoheptadecanoyl-cardiolipin synthase | 2 Diisoheptadecanoylphosphatidylglycerol <=> Glycerol + Isoheptadecanoylcardiolipin (B. subtilis) | cytosol | - | CSTAT_RS11520 | -
anteisoheptadecanoyl-cardiolipin synthase | 2 Dianteisoheptadecanoylphosphatidylglycerol <=> Glycerol + Anteisoheptadecanoylcardiolipin (B. subtilis) | cytosol | - | CSTAT_RS11520 | -
myristoyl-cardiolipin synthase | 2 Phosphatidylglycerol ditetradecanoyl <=> Glycerol + Myristoylcardiolipin (B. subtilis) | cytosol | - | CSTAT_RS11520 | -
isohexadecanoyl-cardiolipin synthase | 2 Diisohexadecanoylphosphatidylglycerol <=> Glycerol + Isohexadecanoylcardiolipin (B. subtilis) | cytosol | - | CSTAT_RS11520 | -
isopentadecanoyl-cardiolipin synthase | 2 Diisopentadecanoylphosphatidylglycerol <=> Glycerol + Isopentadecanoylcardiolipin (B. subtilis) | cytosol | - | CSTAT_RS11520 | -
palmitoyl-cardiolipin synthase | 2 Phosphatidylglycerol dihexadecanoyl <=> Glycerol + Palmitoylcardiolipin (B. subtilis) | cytosol | - | CSTAT_RS11520 | -
isotetradecanoyl-cardiolipin synthase | 2 Diisotetradecanoylphosphatidylglycerol <=> Glycerol + Isotetradecanoylcardiolipin (B. subtilis) | cytosol | - | CSTAT_RS11520 | -
anteisopentadecanoyl-cardiolipin synthase | 2 Dianteisopentadecanoylphosphatidylglycerol <=> Glycerol + Anteisopentadecanoylcardiolipin (B. subtilis) | cytosol | - | CSTAT_RS11520 | -
Methyltransferase | S-Adenosyl-homocysteine + H+ + 5-Methyltetrahydropteroyltri-L-glutamate <=> S-Adenosyl-L-methionine + Tetrahydropteroyltri-L-glutamate | cytosol | 2.1.1.- | metE [CSTAT_RS00685] | -
Spermidine synthase | S-Adenosyl-L-methionine + Putrescine => CO2 + 5-Methylthioadenosine + Spermidine | cytosol | - | - | -
S-Adenosyl-L-methionine hydrolase | H+ + 5-Methylthioadenosine + L-Homoserine => H2O + S-Adenosyl-L-methionine | cytosol | 3.3.1.2 | - | -
8-methyl-3-oxo-nonanoyl-ACP:NADP+ oxidoreductase | NADPH + H+ + 8-methyl-3-oxo-nonanoyl-ACP <=> NADP + 8-methyl-3-hydroxy-nonanoyl-ACP | cytosol | 1.1.1.0 | CSTAT_RS09105 and CSTAT_RS09100 | -
NAD kinase (dTTP) | NAD + TTP <=> NADP + H+ + dTDP | cytosol | 2.7.1.23 | CSTAT_RS06960 | -
palmitoyl-lipoteichoic acid synthesis (n=24), linked, N-acetylglucosamine substituted | 24 UDP-N-acetylglucosamine + Palmitoyllipoteichoic acid (n=24), linked, unsubstituted <=> 24 UDP + Palmitoyllipoteichoic acid (n=24), linked, N-acetyl-D-glucosamine | cytosol | 2.7.8.- | CSTAT_RS07865 | -
methionyl aminopeptidase | H2O + gly-pro-L => Glycine + L-Proline | cytosol | - | (map [CSTAT_RS05375] and map [CSTAT_RS02550]) or CSTAT_RS04625 or CSTAT_RS06200 or (pepN [CSTAT_RS12930] and pepN [CSTAT_RS10215]) | -
FACOAL150(anteiso) | ATP + CoA + fa4 => PPi + AMP + fa4coa | cytosol | 6.2.1.3 | CSTAT_RS03905 and CSTAT_RS01885 and CSTAT_RS01875 and CSTAT_RS01880 | -
anteisopentadecanoyl-1-acylglycerol-3-phosphate O-acyltransferase | fa4coa + 1-anteisopentadecanoyl-sn-glycerol 3-phosphate => CoA + H+ + 1,2-dianteisopentadecanoyl-sn-glycerol 3-phosphate | cytosol | 2.3.1.51 | CSTAT_RS12080 and CSTAT_RS04705 | -
anteisopentadecanoyl-phosphatidate cytidylyltransferase | CTP + 1,2-dianteisopentadecanoyl-sn-glycerol 3-phosphate <=> PPi + H+ + CDP-1,2-dianteisopentadecanoylglycerol | cytosol | 2.7.7.41 | CSTAT_RS05325 | -
anteisopentadecanoyl-CDPdiacylglycerol:sn-glycerol-3-phosphate 3-phosphatidyltransferase | Glycerol-3-phosphate + CDP-1,2-dianteisopentadecanoylglycerol <=> CMP + Dianteisopentadecanoylphosphatidylglycerophosphate | cytosol | 2.7.8.5 | pgsA [CSTAT_RS05995] and pgsA [CSTAT_RS05560] | -
3-Hydroxyoctodecanoyl-ACP:NADP+ oxidoreductase | NADPH + H+ + 3-Oxooctodecanoyl-ACP <=> NADP + 3-Hydroxyoctodecanoyl-ACP | cytosol | 1.1.1.0 | CSTAT_RS09105 and CSTAT_RS09100 | -
anteisopentadecanoyl-lipoteichoic acid synthesis (n=24), linked, N-acetylglucosamine substituted | 24 UDP-N-acetylglucosamine + Anteisopentadecanoyllipoteichoic acid (n=24), linked, unsubstituted <=> 24 UDP + Anteisopentadecanoyllipoteichoic acid (n=24), linked, N-acetyl-D-glucosamine | cytosol | 2.7.8.- | CSTAT_RS07865 | -
stearoyl-1-acylglycerol-3-phosphate O-acyltransferase | H+ + strcoa + 1-octadecanoyl-sn-glycerol 3-phosphate => CoA + 1,2-dioctadecanoyl-sn-glycerol 3-phosphate | cytosol | 2.3.1.51 | CSTAT_RS12080 and CSTAT_RS04705 | -
NCAIR synthetase and NCAIR mutase | ATP + H2CO3 + AIR => ADP + Phosphate + H+ + 5'-Phosphoribosyl-4-carboxy-5-aminoimidazole | cytosol | - | CSTAT_RS03180 and purE [CSTAT_RS03185] | -
4-methyl-3-oxo-pentanoyl-ACP:NADP+ oxidoreductase | NADPH + H+ + 4-methyl-3-oxo-pentanoyl-ACP <=> NADP + 4-methyl-3-hydroxy-pentanoyl-ACP | cytosol | 1.1.1.0 | CSTAT_RS09105 and CSTAT_RS09100 | -
10-methyl-3-oxo-undecanoyl-ACP:NADP+ oxidoreductase | NADPH + H+ + 10-methyl-3-oxo-undecanoyl-ACP <=> NADP + 10-methyl-3-hydroxy-undecanoyl-ACP | cytosol | 1.1.1.0 | CSTAT_RS09105 and CSTAT_RS09100 | -
4-amino-5-hydroxymethyl-2-methylpyrimidine synthetase | H2O + AIR <=> 0.5 O2 + Phosphate + H+ + Glycolaldehyde + Toxopyrimidine | cytosol | - | thiC [CSTAT_RS03320] | -
guanylate kinase (GMP:dATP) | H+ + dATP + GMP <=> GDP + dADP | cytosol | - | gmk [CSTAT_RS06850] | -
RNA transcription | => RNA transcription | cytosol | - | CSTAT_RS02580 and rpoB [CSTAT_RS02310] and nusA [CSTAT_RS05445] and CSTAT_RS05860 and CSTAT_RS12890 and rnc [CSTAT_RS05120] and rnpA [CSTAT_RS12985] and trmD [CSTAT_RS05220] and CSTAT_RS02315 and CSTAT_RS01045 | -
anteisoheptadecanoyl-lipoteichoic acid synthesis (n=24), linked, glucose substituted | 24 UDP-glucose + Anteisoheptadecanoyllipoteichoic acid (n=24), linked, unsubstituted <=> 24 UDP + Anteisoheptadecanoyllipoteichoic acid (n=24), linked, glucose substituted | cytosol | 2.4.1.52 | CSTAT_RS04695 | -
Ferrocytochrome-c:oxygen oxidoreductase | O2 + 4 H+ + 4 Cytochrome c2+ <=> 2 H2O + 4 Cytochrome c3+ | cytosol | 1.7.2.1, 1.9.3.1 | ctaC [CSTAT_RS04655] or ctaD [CSTAT_RS10675] or ctaE [CSTAT_RS04665] | -
aldehyde dehydrogenase (aminoacetaldehyde, NAD) | H2O + NAD + Aminoacetaldehyde => NADH + Glycine + 2 H+ | cytosol | - | vdh [CSTAT_RS02725] and exaC [CSTAT_RS11690] and CSTAT_RS12685 and CSTAT_RS03485 and CSTAT_RS10415 | -
aminopeptidase | H2O + Ala-Leu => L-Alanine + L-Leucine | cytosol | 3.4.13.18 | (map [CSTAT_RS05375] and map [CSTAT_RS02550]) or CSTAT_RS04625 or CSTAT_RS06200 or (pepN [CSTAT_RS12930] and pepN [CSTAT_RS10215]) | -
myristoyl-lipoteichoic acid synthesis (n=24), linked, glucose substituted | 24 UDP-glucose + Myristoyllipoteichoic acid (n=24), linked, unsubstituted <=> 24 UDP + Myristoyllipoteichoic acid (n=24), linked, glucose substituted | cytosol | 2.4.1.52 | CSTAT_RS04695 | -
FACOAL170(anteiso) | ATP + CoA + fa12 => PPi + AMP + fa12coa | cytosol | 6.2.1.3 | CSTAT_RS01885 and CSTAT_RS01875 and CSTAT_RS03905 and CSTAT_RS01880 | -
anteisoheptadecanoyl-1-acylglycerol-3-phosphate O-acyltransferase | fa12coa + 1-anteisoheptadecanoyl-sn-glycerol 3-phosphate => CoA + H+ + 1,2-dianteisoheptadecanoyl-sn-glycerol 3-phosphate | cytosol | 2.3.1.51 | CSTAT_RS12080 and CSTAT_RS04705 | -
anteisoheptadecanoyl-phosphatidate cytidylyltransferase | CTP + 1,2-dianteisoheptadecanoyl-sn-glycerol 3-phosphate <=> PPi + H+ + CDP-1,2-dianteisoheptadecanoylglycerol | cytosol | 2.7.7.41 | CSTAT_RS05325 | -
anteisoheptadecanoyl-CDPdiacylglycerol:sn-glycerol-3-phosphate 3-phosphatidyltransferase | Glycerol-3-phosphate + CDP-1,2-dianteisoheptadecanoylglycerol <=> CMP + Dianteisoheptadecanoylphosphatidylglycerophosphate | cytosol | 2.7.8.5 | pgsA [CSTAT_RS05995] and pgsA [CSTAT_RS05560] | -
anteisoheptadecanoyl-Phosphatidylglycerophosphate phosphohydrolase | H2O + Dianteisoheptadecanoylphosphatidylglycerophosphate => Phosphate + H+ + Dianteisoheptadecanoylphosphatidylglycerol | cytosol | 3.1.3.27 | - | -
anteisoheptadecanoyl-CDPdiacylglycerol-serine O-phosphatidyltransferase | L-Serine + CDP-1,2-dianteisoheptadecanoylglycerol => CMP + 2 H+ + Dianteisoheptadecanoylphosphatidylserine | cytosol | 2.7.8.8 | - | -
anteisoheptadecanoyl-phosphatidylserine decarboxylase | 2 H+ + Dianteisoheptadecanoylphosphatidylserine => CO2 + Dianteisoheptadecanoylphosphatidylethanolamine | cytosol | 4.1.1.65 | - | -
anteisoheptadecanoyl-glycerol-3-phosphate O-acyltransferase | Glycerol-3-phosphate + fa12coa => CoA + 1-anteisoheptadecanoyl-sn-glycerol 3-phosphate | cytosol | 2.3.1.15 | - | -
Protein biosynthesis | => Protein biosynthesis | cytosol | - | rplV [CSTAT_RS02430] and fmt [CSTAT_RS06820] and ykgO [CSTAT_RS10705] and aspS [CSTAT_RS06140] and rpsN [CSTAT_RS09200] and rpsG [CSTAT_RS02345] and gatB [CSTAT_RS07650] and rpsO [CSTAT_RS05500] and pheS [CSTAT_RS07115] and CSTAT_RS10145 and rpmF [CSTAT_RS09180] and leuS [CSTAT_RS12670] and serS [CSTAT_RS12085] and rplM [CSTAT_RS02635] and rplT [CSTAT_RS07135] and rpmG [CSTAT_RS09195] and rpsD [CSTAT_RS02575] and rplC [CSTAT_RS02405] and rplW [CSTAT_RS02415] and ileS [CSTAT_RS04850] and rplP [CSTAT_RS02440] and rpmH [CSTAT_RS12990] and rplA [CSTAT_RS02270] and rpmA [CSTAT_RS10105] and rpsR [CSTAT_RS09205] and rplE [CSTAT_RS02485] and cysS [CSTAT_RS11225] and gatC [CSTAT_RS07690] and rpsH [CSTAT_RS02510] and thrS [CSTAT_RS05985] and rpsI [CSTAT_RS02640] and tilS [CSTAT_RS11385] and rpsS [CSTAT_RS02425] and rplR [CSTAT_RS02520] and rplB [CSTAT_RS02420] and rplL [CSTAT_RS02285] and rplO [CSTAT_RS02535] and rplU [CSTAT_RS10110] and rpsL [CSTAT_RS02340] and gltX [CSTAT_RS07525] and rpsJ [CSTAT_RS02400] and gatA [CSTAT_RS07685] and CSTAT_RS09185 and alaS [CSTAT_RS06155] and pheT [CSTAT_RS07110] and rpmD [CSTAT_RS02530] and rpmB [CSTAT_RS09190] and rpsF [CSTAT_RS12375] and rpsM [CSTAT_RS02565] and rplD [CSTAT_RS02410] and rplF [CSTAT_RS02515] and metG [CSTAT_RS09080] and rpsQ [CSTAT_RS02450] and rpmC [CSTAT_RS02445] and rplX [CSTAT_RS02480] and rplN [CSTAT_RS02475] and rpmI [CSTAT_RS07140] and rplQ [CSTAT_RS02585] and rpsP [CSTAT_RS05210] and rplI [CSTAT_RS12365] and lysS [CSTAT_RS11310] and rpsC [CSTAT_RS02435] and rpsK [CSTAT_RS02570] and rpsT [CSTAT_RS03805] and trpS [CSTAT_RS02950] and rpsB [CSTAT_RS05305] and rplJ [CSTAT_RS02280] and rpsE [CSTAT_RS02525] and hisS [CSTAT_RS06110] and tyrS [CSTAT_RS07035] and argS [CSTAT_RS08015] and rplS [CSTAT_RS05240] | -
14-methyl-3-oxo-pentadecanoyl-ACP:NADP+ oxidoreductase | NADPH + H+ + 14-methyl-3-oxo-pentadecanoyl-ACP <=> NADP + 14-methyl-3-hydroxy-pentadecanoyl-ACP | cytosol | 1.1.1.0 | CSTAT_RS09105 and CSTAT_RS09100 | -